Cardiolipin Biosynthesis CL(12:0/16:0/16:1(11Z)/26:1(9Z)) (PW007189)

Organism: Saccharomyces cerevisiae S288C
Source: YMDB

Proteins:
Probable 1-acyl-sn-glycerol-3-phosphate acyltransferase (SLC1, YDL052C, P33333); Glycerol-3-phosphate O-acyltransferase 1 (GPT1, YBL011W, P32784); Glycerol-3-phosphate O-acyltransferase 2 (GPT2, YKR067W, P36148); Lysophospholipid acyltransferase (ALE1, YOR175C, Q08548); CDP-diacylglycerol--glycerol-3-phosphate 3-phosphatidyltransferase (PGS1, YCL004W, P25578); Phosphatidate cytidylyltransferase (CDS1, YBR029C, P38221); Cardiolipin synthase (CRD1, YDL142C, Q07560); Lipase 5 (TGL5, YOR081C, Q12043); Lipase 4 (TGL4, YKR089C, P36165); Phosphatidylglycerophosphatase GEP4, mitochondrial (GEP4, YHR100C, P38812); Taz1p (N1NWI7); Cld1p (N1P9W4); Mitochondrial distribution and morphology protein 35 (MDM35, YKL053C-A, O60200); Mitochondrial distribution and morphology protein 10 (MDM10, YAL010C, P18409); Maintenance of mitochondrial morphology protein 1 (MMM1, YLL006W, P41800); Mitochondrial distribution and morphology protein 34 (MDM34, YGL219C, P53083); Phosphatidate cytidylyltransferase, mitochondrial (TAM41, YGR046W, P53230); Protein UPS1, mitochondrial (UPS1, YLR193C, Q05776); Lysophosphatidic acid:oleoyl-CoA acyltransferase 1 (LOA1, YPR139C, Q06508); Mitochondrial distribution and morphology protein 12 (MDM12, YOL009C, Q92328)

Metabolites:
Coenzyme A; Glycerol 3-phosphate; Pyrophosphate; LPA(16:0/0:0); Cytidine triphosphate; Palmityl-CoA; Dihydroxyacetone phosphate; Cytidine monophosphate; NADPH; NADP; hexadec-2-enoyl-CoA; palmitoyl-CoA; hydron; water; phosphate; PA(12:0/16:0); PA(16:0/16:1(9Z)); CL(12:0/16:0/16:1(11Z)/26:1(9Z)); 1-MLCL(0:0/16:0/16:0/16:0); 2-MLCL(16:0/16:0/16:0/0:0); CDP-DG(12:0/16:0); CDP-DG(16:1(11Z)/26:1(9Z)); PGP(16:0/16:0); PG(16:0/16:0); Glycerone phosphate

Reactions of these enzymes among the pathway's metabolites:
1. PA(12:0/16:0) + Hydrogen Ion + Cytidine triphosphate => Pyrophosphate + CDP-DG(12:0/16:0); enzyme: Phosphatidate cytidylyltransferase (CDS1), Phosphatidate cytidylyltransferase, mitochondrial (TAM41)
2. CDP-DG(12:0/16:0) + Glycerol 3-phosphate => PGP(16:0/16:0) + Hydrogen Ion + Cytidine monophosphate; enzyme: CDP-diacylglycerol--glycerol-3-phosphate 3-phosphatidyltransferase (PGS1)
3. PGP(16:0/16:0) + water => phosphate + PG(16:0/16:0); enzyme: Phosphatidylglycerophosphatase GEP4, mitochondrial (GEP4)
4. PG(16:0/16:0) + CDP-DG(16:1(11Z)/26:1(9Z)) => Cytidine monophosphate + Hydrogen Ion + CL(12:0/16:0/16:1(11Z)/26:1(9Z)); enzyme: Cardiolipin synthase (CRD1)
5. CL(12:0/16:0/16:1(11Z)/26:1(9Z)) => 1-MLCL(0:0/16:0/16:0/16:0); enzyme: Cld1p (N1P9W4)
6. 2-MLCL(16:0/16:0/16:0/0:0) => CL(12:0/16:0/16:1(11Z)/26:1(9Z)); enzyme: Taz1p (N1NWI7)